RBA model of The Consensus Genome-Scale Metabolic Model of Yeast (SchubertP/DeleteriousGenes): Reactions with no subsystem (part 68 of 84)
Organism: Saccharomyces cerevisiae S288C
5178 reactions and 1384 genes.

reaction | equation | compartment | EC | gene rule | PMID
V_EC_r_3210: r_3210_enzyme concentration (µmol) | macromolecule YOL065C (Q08227) [endoplasmic reticulum] + 80.568 fwd efficiency r_3210_enzyme [cytoplasm] → 0.384 compartment density for er [endoplasmic reticulum] + 0.384 compartment density for cell [cell] | several | - | INP54 | -
V_EC_r_3213: r_3213_enzyme concentration (µmol) | macromolecule YOL065C (Q08227) [endoplasmic reticulum] + 80.568 fwd efficiency r_3213_enzyme [cytoplasm] → 0.384 compartment density for er [endoplasmic reticulum] + 0.384 compartment density for cell [cell] | several | - | INP54 | -
V_EC_r_3208: r_3208_enzyme concentration (µmol) | macromolecule YOL065C (Q08227) [endoplasmic reticulum] + 80.568 fwd efficiency r_3208_enzyme [cytoplasm] → 0.384 compartment density for er [endoplasmic reticulum] + 0.384 compartment density for cell [cell] | several | - | INP54 | -
V_EC_r_3209: r_3209_enzyme concentration (µmol) | macromolecule YOL065C (Q08227) [endoplasmic reticulum] + 80.568 fwd efficiency r_3209_enzyme [cytoplasm] → 0.384 compartment density for er [endoplasmic reticulum] + 0.384 compartment density for cell [cell] | several | - | INP54 | -
V_EC_r_3211: r_3211_enzyme concentration (µmol) | macromolecule YOL065C (Q08227) [endoplasmic reticulum] + 80.568 fwd efficiency r_3211_enzyme [cytoplasm] → 0.384 compartment density for er [endoplasmic reticulum] + 0.384 compartment density for cell [cell] | several | - | INP54 | -
V_EC_r_3215: r_3215_enzyme concentration (µmol) | macromolecule YOL065C (Q08227) [endoplasmic reticulum] + 80.568 fwd efficiency r_3215_enzyme [cytoplasm] → 0.384 compartment density for er [endoplasmic reticulum] + 0.384 compartment density for cell [cell] | several | - | INP54 | -
V_EC_r_3214: r_3214_enzyme concentration (µmol) | macromolecule YOL065C (Q08227) [endoplasmic reticulum] + 80.568 fwd efficiency r_3214_enzyme [cytoplasm] → 0.384 compartment density for er [endoplasmic reticulum] + 0.384 compartment density for cell [cell] | several | - | INP54 | -
PROD_YOL066C: production reaction for YOL066C (µmol) | 0.031 Ala-tRNA(Ala) + 1.182 GTP + 1.773 H2O + 0.013 Cys-tRNA(Cys) + 0.04 Asp-tRNA(Asp) + 0.045 Glu-tRNA(Glu) + 0.02 Phe-tRNA(Phe) + 0.037 Gly-tRNA(Gly) + 0.018 His-tRNA(His) + 0.032 Ile-tRNA(Ile) + 0.042 Lys-tRNA(Lys) + 0.042 Leu-tRNA(Leu) + 0.012 Met-tRNA(Met) + 0.032 Asn-tRNA(Asn) + 0.037 Pro-tRNA(Pro) + 0.015 Gln-tRNA(Gln) + 0.034 Arg-tRNA(Arg) + 0.032 Ser-tRNA(Ser) + 0.039 Thr-tRNA(Thr) + 0.04 Val-tRNA(Val) + 0.006 Trp-tRNA(Trp) + 0.024 Tyr-tRNA(Tyr) + 0.001 Zn(2+) + 0.591 ATP → 0.031 tRNA(Ala) + 1.182 GDP + 1.773 phosphate + 2.364 H+ + 0.013 tRNA(Cys) + 0.04 tRNA(Asp) + 0.045 tRNA(Glu) + 0.02 tRNA(Phe) + 0.037 tRNA(Gly) + 0.018 tRNA(His) + 0.032 tRNA(Ile) + 0.042 tRNA(Lys) + 0.042 tRNA(Leu) + 0.012 tRNA(Met) + 0.032 tRNA(Asn) + 0.037 tRNA(Pro) + 0.015 tRNA(Gln) + 0.034 tRNA(Arg) + 0.032 tRNA(Ser) + 0.039 tRNA(Thr) + 0.04 tRNA(Val) + 0.006 tRNA(Trp) + 0.024 tRNA(Tyr) + 0.591 capacity pm_translation + 0.591 ADP + 0.02955 capacity pm_folding + macromolecule YOL066C (Q12362) | cytoplasm | - | - | -
V_EC_DRTPPD: DRTPPD_enzyme concentration (µmol) | macromolecule YOL066C (Q12362) [cytoplasm] + 11.3656 fwd efficiency DRTPPD_enzyme [cytoplasm] → 0.591 compartment density for c [cytoplasm] + 0.591 compartment density for cell [cell] | several | - | RIB2 | -
PROD_YOL068C: production reaction for YOL068C (µmol) | 0.021 Ala-tRNA(Ala) [cytoplasm] + 1.006 GTP [cytoplasm] + 1.509 H2O [cytoplasm] + 0.011 Cys-tRNA(Cys) [cytoplasm] + 0.033 Asp-tRNA(Asp) [cytoplasm] + 0.025 Glu-tRNA(Glu) [cytoplasm] + 0.027 Phe-tRNA(Phe) [cytoplasm] + 0.02 Gly-tRNA(Gly) [cytoplasm] + 0.014 His-tRNA(His) [cytoplasm] + 0.038 Ile-tRNA(Ile) [cytoplasm] + 0.048 Lys-tRNA(Lys) [cytoplasm] + 0.056 Leu-tRNA(Leu) [cytoplasm] + 0.014 Met-tRNA(Met) [cytoplasm] + 0.031 Asn-tRNA(Asn) [cytoplasm] + 0.025 Pro-tRNA(Pro) [cytoplasm] + 0.018 Gln-tRNA(Gln) [cytoplasm] + 0.018 Arg-tRNA(Arg) [cytoplasm] + 0.03 Ser-tRNA(Ser) [cytoplasm] + 0.027 Thr-tRNA(Thr) [cytoplasm] + 0.028 Val-tRNA(Val) [cytoplasm] + 0.003 Trp-tRNA(Trp) [cytoplasm] + 0.016 Tyr-tRNA(Tyr) [cytoplasm] + 0.001 Zn(2+) [cytoplasm] + 0.503 ATP [cytoplasm] → 0.021 tRNA(Ala) [cytoplasm] + 1.006 GDP [cytoplasm] + 1.509 phosphate [cytoplasm] + 2.012 H+ [cytoplasm] + 0.011 tRNA(Cys) [cytoplasm] + 0.033 tRNA(Asp) [cytoplasm] + 0.025 tRNA(Glu) [cytoplasm] + 0.027 tRNA(Phe) [cytoplasm] + 0.02 tRNA(Gly) [cytoplasm] + 0.014 tRNA(His) [cytoplasm] + 0.038 tRNA(Ile) [cytoplasm] + 0.048 tRNA(Lys) [cytoplasm] + 0.056 tRNA(Leu) [cytoplasm] + 0.014 tRNA(Met) [cytoplasm] + 0.031 tRNA(Asn) [cytoplasm] + 0.025 tRNA(Pro) [cytoplasm] + 0.018 tRNA(Gln) [cytoplasm] + 0.018 tRNA(Arg) [cytoplasm] + 0.03 tRNA(Ser) [cytoplasm] + 0.027 tRNA(Thr) [cytoplasm] + 0.028 tRNA(Val) [cytoplasm] + 0.003 tRNA(Trp) [cytoplasm] + 0.016 tRNA(Tyr) [cytoplasm] + 0.503 capacity pm_translation [cytoplasm] + 0.503 ADP [cytoplasm] + 0.02515 capacity pm_folding [cytoplasm] + macromolecule YOL068C (P53685) [nucleus] | several | - | - | -
V_EC_r_0767_iso3: r_0767_iso3_enzyme concentration (µmol) | macromolecule YOL068C (P53685) [nucleus] + 0.594 fwd efficiency r_0767_iso3_enzyme [cytoplasm] → 0.503 compartment density for n [nucleus] + 0.503 compartment density for cell [cell] | several | - | HST1 | -
PROD_YOL077W_A: production reaction for YOL077W-A (µmol) | 0.006 Ala-tRNA(Ala) [cytoplasm] + 0.136 GTP [cytoplasm] + 0.272 H2O [cytoplasm] + 0.004 Asp-tRNA(Asp) [cytoplasm] + 0.004 Glu-tRNA(Glu) [cytoplasm] + 0.003 Phe-tRNA(Phe) [cytoplasm] + 0.005 Gly-tRNA(Gly) [cytoplasm] + 0.003 His-tRNA(His) [cytoplasm] + 0.004 Ile-tRNA(Ile) [cytoplasm] + 0.01 Lys-tRNA(Lys) [cytoplasm] + 0.007 Leu-tRNA(Leu) [cytoplasm] + 0.002 Met-tRNA(Met) [cytoplasm] + 0.003 Asn-tRNA(Asn) [cytoplasm] + 0.005 Pro-tRNA(Pro) [cytoplasm] + 0.002 Gln-tRNA(Gln) [cytoplasm] + 0.002 Ser-tRNA(Ser) [cytoplasm] + 0.003 Thr-tRNA(Thr) [cytoplasm] + 0.003 Val-tRNA(Val) [cytoplasm] + 0.002 Tyr-tRNA(Tyr) [cytoplasm] + 0.136 ATP [cytoplasm] + 0.068 ATP [mitochondrion] + 0.068 H2O [mitochondrion] → 0.006 tRNA(Ala) [cytoplasm] + 0.136 GDP [cytoplasm] + 0.272 phosphate [cytoplasm] + 0.34 H+ [cytoplasm] + 0.004 tRNA(Asp) [cytoplasm] + 0.004 tRNA(Glu) [cytoplasm] + 0.003 tRNA(Phe) [cytoplasm] + 0.005 tRNA(Gly) [cytoplasm] + 0.003 tRNA(His) [cytoplasm] + 0.004 tRNA(Ile) [cytoplasm] + 0.01 tRNA(Lys) [cytoplasm] + 0.007 tRNA(Leu) [cytoplasm] + 0.002 tRNA(Met) [cytoplasm] + 0.003 tRNA(Asn) [cytoplasm] + 0.005 tRNA(Pro) [cytoplasm] + 0.002 tRNA(Gln) [cytoplasm] + 0.002 tRNA(Ser) [cytoplasm] + 0.003 tRNA(Thr) [cytoplasm] + 0.003 tRNA(Val) [cytoplasm] + 0.002 tRNA(Tyr) [cytoplasm] + 0.068 capacity pm_translation [cytoplasm] + 0.136 ADP [cytoplasm] + 0.0034 capacity pm_folding [cytoplasm] + 0.0034 capacity pm_tom_translocation [cytoplasm] + 0.068 ADP [mitochondrion] + 0.068 phosphate [mitochondrion] + 0.068 H+ [mitochondrion] + 0.0034 capacity pm_tim22_translocation [cytoplasm] + macromolecule YOL077W-A (P81451) [mitochondrial membrane] | several | - | - | -
PROD_YOL086C: production reaction for YOL086C (µmol) | 0.035 Ala-tRNA(Ala) + 0.696 GTP + 1.044 H2O + 0.008 Cys-tRNA(Cys) + 0.016 Asp-tRNA(Asp) + 0.02 Glu-tRNA(Glu) + 0.008 Phe-tRNA(Phe) + 0.044 Gly-tRNA(Gly) + 0.01 His-tRNA(His) + 0.021 Ile-tRNA(Ile) + 0.024 Lys-tRNA(Lys) + 0.024 Leu-tRNA(Leu) + 0.007 Met-tRNA(Met) + 0.011 Asn-tRNA(Asn) + 0.013 Pro-tRNA(Pro) + 0.009 Gln-tRNA(Gln) + 0.008 Arg-tRNA(Arg) + 0.021 Ser-tRNA(Ser) + 0.014 Thr-tRNA(Thr) + 0.036 Val-tRNA(Val) + 0.005 Trp-tRNA(Trp) + 0.014 Tyr-tRNA(Tyr) + 0.002 Zn(2+) + 0.348 ATP → 0.035 tRNA(Ala) + 0.696 GDP + 1.044 phosphate + 1.392 H+ + 0.008 tRNA(Cys) + 0.016 tRNA(Asp) + 0.02 tRNA(Glu) + 0.008 tRNA(Phe) + 0.044 tRNA(Gly) + 0.01 tRNA(His) + 0.021 tRNA(Ile) + 0.024 tRNA(Lys) + 0.024 tRNA(Leu) + 0.007 tRNA(Met) + 0.011 tRNA(Asn) + 0.013 tRNA(Pro) + 0.009 tRNA(Gln) + 0.008 tRNA(Arg) + 0.021 tRNA(Ser) + 0.014 tRNA(Thr) + 0.036 tRNA(Val) + 0.005 tRNA(Trp) + 0.014 tRNA(Tyr) + 0.348 capacity pm_translation + 0.348 ADP + 0.0174 capacity pm_folding + macromolecule YOL086C (P00330) | cytoplasm | - | - | -
V_EC_r_4661_iso3: r_4661_iso3_enzyme concentration (µmol) | 4 macromolecule YOL086C (P00330) [cytoplasm] + 944.784 fwd efficiency r_4661_iso3_enzyme [cytoplasm] → 1.392 compartment density for c [cytoplasm] + 1.392 compartment density for cell [cell] | several | - | ADH1 | -
V_EC_r_4652_iso3: r_4652_iso3_enzyme concentration (µmol) | 4 macromolecule YOL086C (P00330) [cytoplasm] + 220.824 fwd efficiency r_4652_iso3_enzyme [cytoplasm] → 1.392 compartment density for c [cytoplasm] + 1.392 compartment density for cell [cell] | several | - | ADH1 | -
V_EC_ALCD25xi_iso3: ALCD25xi_iso3_enzyme concentration (µmol) | 4 macromolecule YOL086C (P00330) [cytoplasm] + 177.264 fwd efficiency ALCD25xi_iso3_enzyme [cytoplasm] → 1.392 compartment density for c [cytoplasm] + 1.392 compartment density for cell [cell] | several | - | ADH1 | -
V_EC_ALCD23xi_iso3: ALCD23xi_iso3_enzyme concentration (µmol) | 4 macromolecule YOL086C (P00330) [cytoplasm] + 944.784 fwd efficiency ALCD23xi_iso3_enzyme [cytoplasm] → 1.392 compartment density for c [cytoplasm] + 1.392 compartment density for cell [cell] | several | - | ADH1 | -
V_EC_r_4670_iso3: r_4670_iso3_enzyme concentration (µmol) | 4 macromolecule YOL086C (P00330) [cytoplasm] + 944.784 fwd efficiency r_4670_iso3_enzyme [cytoplasm] → 1.392 compartment density for c [cytoplasm] + 1.392 compartment density for cell [cell] | several | - | ADH1 | -
V_EC_ALCD2ir_iso2: ALCD2ir_iso2_enzyme concentration (µmol) | 4 macromolecule YOL086C (P00330) [cytoplasm] + 446.488 fwd efficiency ALCD2ir_iso2_enzyme [cytoplasm] → 1.392 compartment density for c [cytoplasm] + 1.392 compartment density for cell [cell] | several | - | ADH1 | -
V_EC_ALCD22xi_iso3: ALCD22xi_iso3_enzyme concentration (µmol) | 4 macromolecule YOL086C (P00330) [cytoplasm] + 944.784 fwd efficiency ALCD22xi_iso3_enzyme [cytoplasm] → 1.392 compartment density for c [cytoplasm] + 1.392 compartment density for cell [cell] | several | - | ADH1 | -
V_EC_ALCD24xi_iso3: ALCD24xi_iso3_enzyme concentration (µmol) | 4 macromolecule YOL086C (P00330) [cytoplasm] + 225.72 fwd efficiency ALCD24xi_iso3_enzyme [cytoplasm] → 1.392 compartment density for c [cytoplasm] + 1.392 compartment density for cell [cell] | several | - | ADH1 | -
V_EC_ALCD26xi_iso3: ALCD26xi_iso3_enzyme concentration (µmol) | 4 macromolecule YOL086C (P00330) [cytoplasm] + 199.512 fwd efficiency ALCD26xi_iso3_enzyme [cytoplasm] → 1.392 compartment density for c [cytoplasm] + 1.392 compartment density for cell [cell] | several | - | ADH1 | -
PROD_YOL092W: production reaction for YOL092W (µmol) | 0.014 Ala-tRNA(Ala) [cytoplasm] + 0.616 GTP [cytoplasm] + 0.924 H2O [cytoplasm] + 0.005 Cys-tRNA(Cys) [cytoplasm] + 0.014 Asp-tRNA(Asp) [cytoplasm] + 0.012 Glu-tRNA(Glu) [cytoplasm] + 0.022 Phe-tRNA(Phe) [cytoplasm] + 0.017 Gly-tRNA(Gly) [cytoplasm] + 0.003 His-tRNA(His) [cytoplasm] + 0.03 Ile-tRNA(Ile) [cytoplasm] + 0.009 Lys-tRNA(Lys) [cytoplasm] + 0.038 Leu-tRNA(Leu) [cytoplasm] + 0.008 Met-tRNA(Met) [cytoplasm] + 0.021 Asn-tRNA(Asn) [cytoplasm] + 0.016 Pro-tRNA(Pro) [cytoplasm] + 0.013 Gln-tRNA(Gln) [cytoplasm] + 0.008 Arg-tRNA(Arg) [cytoplasm] + 0.027 Ser-tRNA(Ser) [cytoplasm] + 0.008 Thr-tRNA(Thr) [cytoplasm] + 0.024 Val-tRNA(Val) [cytoplasm] + 0.007 Trp-tRNA(Trp) [cytoplasm] + 0.012 Tyr-tRNA(Tyr) [cytoplasm] + 0.308 ATP [cytoplasm] → 0.014 tRNA(Ala) [cytoplasm] + 0.616 GDP [cytoplasm] + 0.924 phosphate [cytoplasm] + 1.232 H+ [cytoplasm] + 0.005 tRNA(Cys) [cytoplasm] + 0.014 tRNA(Asp) [cytoplasm] + 0.012 tRNA(Glu) [cytoplasm] + 0.022 tRNA(Phe) [cytoplasm] + 0.017 tRNA(Gly) [cytoplasm] + 0.003 tRNA(His) [cytoplasm] + 0.03 tRNA(Ile) [cytoplasm] + 0.009 tRNA(Lys) [cytoplasm] + 0.038 tRNA(Leu) [cytoplasm] + 0.008 tRNA(Met) [cytoplasm] + 0.021 tRNA(Asn) [cytoplasm] + 0.016 tRNA(Pro) [cytoplasm] + 0.013 tRNA(Gln) [cytoplasm] + 0.008 tRNA(Arg) [cytoplasm] + 0.027 tRNA(Ser) [cytoplasm] + 0.008 tRNA(Thr) [cytoplasm] + 0.024 tRNA(Val) [cytoplasm] + 0.007 tRNA(Trp) [cytoplasm] + 0.012 tRNA(Tyr) [cytoplasm] + 0.308 capacity pm_translation [cytoplasm] + 0.308 ADP [cytoplasm] + 0.0154 capacity pm_folding [cytoplasm] + macromolecule YOL092W (Q12010) [vacuole] | several | - | - | -
V_EC_HISt6_iso4: HISt6_iso4_enzyme concentration (µmol) | macromolecule YOL092W (Q12010) [vacuole] + 45 fwd efficiency HISt6_iso4_enzyme [cytoplasm] → 0.308 compartment density for v [vacuole] + 0.308 compartment density for cell [cell] | several | - | YPQ1 | -
V_EC_LYSt6_iso4: LYSt6_iso4_enzyme concentration (µmol) | macromolecule YOL092W (Q12010) [vacuole] + 45 fwd efficiency LYSt6_iso4_enzyme [cytoplasm] → 0.308 compartment density for v [vacuole] + 0.308 compartment density for cell [cell] | several | - | YPQ1 | -
V_EC_ARGt6_iso2: ARGt6_iso2_enzyme concentration (µmol) | macromolecule YOL092W (Q12010) [vacuole] + 45 fwd efficiency ARGt6_iso2_enzyme [cytoplasm] → 0.308 compartment density for v [vacuole] + 0.308 compartment density for cell [cell] | several | - | YPQ1 | -
PROD_YOL096C: production reaction for YOL096C (µmol) | 0.01 Ala-tRNA(Ala) [cytoplasm] + 0.624 GTP [cytoplasm] + 1.248 H2O [cytoplasm] + 0.009 Cys-tRNA(Cys) [cytoplasm] + 0.019 Asp-tRNA(Asp) [cytoplasm] + 0.022 Glu-tRNA(Glu) [cytoplasm] + 0.014 Phe-tRNA(Phe) [cytoplasm] + 0.016 Gly-tRNA(Gly) [cytoplasm] + 0.009 His-tRNA(His) [cytoplasm] + 0.022 Ile-tRNA(Ile) [cytoplasm] + 0.021 Lys-tRNA(Lys) [cytoplasm] + 0.031 Leu-tRNA(Leu) [cytoplasm] + 0.011 Met-tRNA(Met) [cytoplasm] + 0.016 Asn-tRNA(Asn) [cytoplasm] + 0.01 Pro-tRNA(Pro) [cytoplasm] + 0.015 Gln-tRNA(Gln) [cytoplasm] + 0.018 Arg-tRNA(Arg) [cytoplasm] + 0.018 Ser-tRNA(Ser) [cytoplasm] + 0.016 Thr-tRNA(Thr) [cytoplasm] + 0.02 Val-tRNA(Val) [cytoplasm] + 0.007 Trp-tRNA(Trp) [cytoplasm] + 0.008 Tyr-tRNA(Tyr) [cytoplasm] + 0.001 Mg(2+) [cytoplasm] + 0.624 ATP [cytoplasm] + 0.312 ATP [mitochondrion] + 0.312 H2O [mitochondrion] → 0.01 tRNA(Ala) [cytoplasm] + 0.624 GDP [cytoplasm] + 1.248 phosphate [cytoplasm] + 1.56 H+ [cytoplasm] + 0.009 tRNA(Cys) [cytoplasm] + 0.019 tRNA(Asp) [cytoplasm] + 0.022 tRNA(Glu) [cytoplasm] + 0.014 tRNA(Phe) [cytoplasm] + 0.016 tRNA(Gly) [cytoplasm] + 0.009 tRNA(His) [cytoplasm] + 0.022 tRNA(Ile) [cytoplasm] + 0.021 tRNA(Lys) [cytoplasm] + 0.031 tRNA(Leu) [cytoplasm] + 0.011 tRNA(Met) [cytoplasm] + 0.016 tRNA(Asn) [cytoplasm] + 0.01 tRNA(Pro) [cytoplasm] + 0.015 tRNA(Gln) [cytoplasm] + 0.018 tRNA(Arg) [cytoplasm] + 0.018 tRNA(Ser) [cytoplasm] + 0.016 tRNA(Thr) [cytoplasm] + 0.02 tRNA(Val) [cytoplasm] + 0.007 tRNA(Trp) [cytoplasm] + 0.008 tRNA(Tyr) [cytoplasm] + 0.312 capacity pm_translation [cytoplasm] + 0.624 ADP [cytoplasm] + 0.0156 capacity pm_folding [cytoplasm] + 0.0156 capacity pm_tom_translocation [cytoplasm] + 0.312 ADP [mitochondrion] + 0.312 phosphate [mitochondrion] + 0.312 H+ [mitochondrion] + 0.0156 capacity pm_tim23_translocation [cytoplasm] + macromolecule YOL096C (P27680) [mitochondrion] | several | - | - | -
PROD_YOL097C: production reaction for YOL097C (µmol) | 0.022 Ala-tRNA(Ala) + 0.864 GTP + 1.296 H2O + 0.006 Cys-tRNA(Cys) + 0.035 Asp-tRNA(Asp) + 0.028 Glu-tRNA(Glu) + 0.035 Phe-tRNA(Phe) + 0.025 Gly-tRNA(Gly) + 0.009 His-tRNA(His) + 0.019 Ile-tRNA(Ile) + 0.044 Lys-tRNA(Lys) + 0.033 Leu-tRNA(Leu) + 0.008 Met-tRNA(Met) + 0.011 Asn-tRNA(Asn) + 0.021 Pro-tRNA(Pro) + 0.022 Gln-tRNA(Gln) + 0.016 Arg-tRNA(Arg) + 0.024 Ser-tRNA(Ser) + 0.027 Thr-tRNA(Thr) + 0.032 Val-tRNA(Val) + 0.003 Trp-tRNA(Trp) + 0.012 Tyr-tRNA(Tyr) + 0.432 ATP → 0.022 tRNA(Ala) + 0.864 GDP + 1.296 phosphate + 1.728 H+ + 0.006 tRNA(Cys) + 0.035 tRNA(Asp) + 0.028 tRNA(Glu) + 0.035 tRNA(Phe) + 0.025 tRNA(Gly) + 0.009 tRNA(His) + 0.019 tRNA(Ile) + 0.044 tRNA(Lys) + 0.033 tRNA(Leu) + 0.008 tRNA(Met) + 0.011 tRNA(Asn) + 0.021 tRNA(Pro) + 0.022 tRNA(Gln) + 0.016 tRNA(Arg) + 0.024 tRNA(Ser) + 0.027 tRNA(Thr) + 0.032 tRNA(Val) + 0.003 tRNA(Trp) + 0.012 tRNA(Tyr) + 0.432 capacity pm_translation + 0.432 ADP + 0.0216 capacity pm_folding + macromolecule YOL097C (Q12109) | cytoplasm | - | - | -
V_EC_TRPTRS: TRPTRS_enzyme concentration (µmol) | macromolecule YOL097C (Q12109) [cytoplasm] + 8.32961 fwd efficiency TRPTRS_enzyme [cytoplasm] → 0.432 compartment density for c [cytoplasm] + 0.432 compartment density for cell [cell] | several | - | WRS1 | -
PROD_YOL103W: production reaction for YOL103W (µmol) | 0.045 Ala-tRNA(Ala) [cytoplasm] + 1.218 GTP [cytoplasm] + 4.263 H2O [cytoplasm] + 0.01 Cys-tRNA(Cys) [cytoplasm] + 0.022 Asp-tRNA(Asp) [cytoplasm] + 0.025 Glu-tRNA(Glu) [cytoplasm] + 0.042 Phe-tRNA(Phe) [cytoplasm] + 0.052 Gly-tRNA(Gly) [cytoplasm] + 0.01 His-tRNA(His) [cytoplasm] + 0.057 Ile-tRNA(Ile) [cytoplasm] + 0.032 Lys-tRNA(Lys) [cytoplasm] + 0.052 Leu-tRNA(Leu) [cytoplasm] + 0.015 Met-tRNA(Met) [cytoplasm] + 0.024 Asn-tRNA(Asn) [cytoplasm] + 0.02 Pro-tRNA(Pro) [cytoplasm] + 0.023 Gln-tRNA(Gln) [cytoplasm] + 0.02 Arg-tRNA(Arg) [cytoplasm] + 0.055 Ser-tRNA(Ser) [cytoplasm] + 0.043 Thr-tRNA(Thr) [cytoplasm] + 0.038 Val-tRNA(Val) [cytoplasm] + 0.009 Trp-tRNA(Trp) [cytoplasm] + 0.015 Tyr-tRNA(Tyr) [cytoplasm] + 3.045 ATP [cytoplasm] + 0.001 GPI anchored protein (1 short and 1 long chain FAs) [endoplasmic reticulum] + 0.002 protein N-glycosylated [cell envelope] → 0.045 tRNA(Ala) [cytoplasm] + 1.218 GDP [cytoplasm] + 4.263 phosphate [cytoplasm] + 4.872 H+ [cytoplasm] + 0.01 tRNA(Cys) [cytoplasm] + 0.022 tRNA(Asp) [cytoplasm] + 0.025 tRNA(Glu) [cytoplasm] + 0.042 tRNA(Phe) [cytoplasm] + 0.052 tRNA(Gly) [cytoplasm] + 0.01 tRNA(His) [cytoplasm] + 0.057 tRNA(Ile) [cytoplasm] + 0.032 tRNA(Lys) [cytoplasm] + 0.052 tRNA(Leu) [cytoplasm] + 0.015 tRNA(Met) [cytoplasm] + 0.024 tRNA(Asn) [cytoplasm] + 0.02 tRNA(Pro) [cytoplasm] + 0.023 tRNA(Gln) [cytoplasm] + 0.02 tRNA(Arg) [cytoplasm] + 0.055 tRNA(Ser) [cytoplasm] + 0.043 tRNA(Thr) [cytoplasm] + 0.038 tRNA(Val) [cytoplasm] + 0.009 tRNA(Trp) [cytoplasm] + 0.015 tRNA(Tyr) [cytoplasm] + 0.609 capacity pm_translation [cytoplasm] + 3.045 ADP [cytoplasm] + 0.03045 capacity pm_folding [cytoplasm] + 0.003 protein [endoplasmic reticulum] + 0.609 capacity pm_secretion [cytoplasm] + macromolecule YOL103W (P30606) [cell envelope] | several | - | - | -
V_EC_INSTt2_iso2: INSTt2_iso2_enzyme concentration (µmol) | macromolecule YOL103W (P30606) [cell envelope] + 0.00891089 fwd efficiency INSTt2_iso2_enzyme [cytoplasm] → 0.609 compartment density for ce [cell envelope] + 0.609 compartment density for cell [cell] | several | - | ITR2 | -
PROD_YOL120C: production reaction for YOL120C (µmol) | 0.02 Ala-tRNA(Ala) + 0.372 GTP + 0.558 H2O + 0.001 Cys-tRNA(Cys) + 0.006 Asp-tRNA(Asp) + 0.005 Glu-tRNA(Glu) + 0.009 Phe-tRNA(Phe) + 0.015 Gly-tRNA(Gly) + 0.005 His-tRNA(His) + 0.008 Ile-tRNA(Ile) + 0.019 Lys-tRNA(Lys) + 0.015 Leu-tRNA(Leu) + 0.002 Met-tRNA(Met) + 0.006 Asn-tRNA(Asn) + 0.009 Pro-tRNA(Pro) + 0.004 Gln-tRNA(Gln) + 0.022 Arg-tRNA(Arg) + 0.009 Ser-tRNA(Ser) + 0.013 Thr-tRNA(Thr) + 0.016 Val-tRNA(Val) + 0.002 Tyr-tRNA(Tyr) + 0.186 ATP → 0.02 tRNA(Ala) + 0.372 GDP + 0.558 phosphate + 0.744 H+ + 0.001 tRNA(Cys) + 0.006 tRNA(Asp) + 0.005 tRNA(Glu) + 0.009 tRNA(Phe) + 0.015 tRNA(Gly) + 0.005 tRNA(His) + 0.008 tRNA(Ile) + 0.019 tRNA(Lys) + 0.015 tRNA(Leu) + 0.002 tRNA(Met) + 0.006 tRNA(Asn) + 0.009 tRNA(Pro) + 0.004 tRNA(Gln) + 0.022 tRNA(Arg) + 0.009 tRNA(Ser) + 0.013 tRNA(Thr) + 0.016 tRNA(Val) + 0.002 tRNA(Tyr) + 0.186 capacity pm_translation + 0.186 ADP + 0.0093 capacity pm_folding + macromolecule YOL120C (P0CX49) | cytoplasm | - | - | -
PROD_YOL121C: production reaction for YOL121C (µmol) | 0.013 Ala-tRNA(Ala) + 0.288 GTP + 0.432 H2O + 0.008 Asp-tRNA(Asp) + 0.009 Glu-tRNA(Glu) + 0.003 Phe-tRNA(Phe) + 0.015 Gly-tRNA(Gly) + 0.002 His-tRNA(His) + 0.01 Ile-tRNA(Ile) + 0.011 Lys-tRNA(Lys) + 0.008 Leu-tRNA(Leu) + 0.003 Met-tRNA(Met) + 0.005 Asn-tRNA(Asn) + 0.006 Pro-tRNA(Pro) + 0.008 Gln-tRNA(Gln) + 0.012 Arg-tRNA(Arg) + 0.01 Ser-tRNA(Ser) + 0.002 Thr-tRNA(Thr) + 0.012 Val-tRNA(Val) + 0.001 Trp-tRNA(Trp) + 0.006 Tyr-tRNA(Tyr) + 0.144 ATP → 0.013 tRNA(Ala) + 0.288 GDP + 0.432 phosphate + 0.576 H+ + 0.008 tRNA(Asp) + 0.009 tRNA(Glu) + 0.003 tRNA(Phe) + 0.015 tRNA(Gly) + 0.002 tRNA(His) + 0.01 tRNA(Ile) + 0.011 tRNA(Lys) + 0.008 tRNA(Leu) + 0.003 tRNA(Met) + 0.005 tRNA(Asn) + 0.006 tRNA(Pro) + 0.008 tRNA(Gln) + 0.012 tRNA(Arg) + 0.01 tRNA(Ser) + 0.002 tRNA(Thr) + 0.012 tRNA(Val) + 0.001 tRNA(Trp) + 0.006 tRNA(Tyr) + 0.144 capacity pm_translation + 0.144 ADP + 0.0072 capacity pm_folding + macromolecule YOL121C (P07280) | cytoplasm | - | - | -
PROD_YOL122C: production reaction for YOL122C (µmol) | 0.05 Ala-tRNA(Ala) [cytoplasm] + 1.15 GTP [cytoplasm] + 4.025 H2O [cytoplasm] + 0.015 Cys-tRNA(Cys) [cytoplasm] + 0.022 Asp-tRNA(Asp) [cytoplasm] + 0.03 Glu-tRNA(Glu) [cytoplasm] + 0.028 Phe-tRNA(Phe) [cytoplasm] + 0.031 Gly-tRNA(Gly) [cytoplasm] + 0.011 His-tRNA(His) [cytoplasm] + 0.055 Ile-tRNA(Ile) [cytoplasm] + 0.026 Lys-tRNA(Lys) [cytoplasm] + 0.055 Leu-tRNA(Leu) [cytoplasm] + 0.015 Met-tRNA(Met) [cytoplasm] + 0.025 Asn-tRNA(Asn) [cytoplasm] + 0.019 Pro-tRNA(Pro) [cytoplasm] + 0.015 Gln-tRNA(Gln) [cytoplasm] + 0.021 Arg-tRNA(Arg) [cytoplasm] + 0.05 Ser-tRNA(Ser) [cytoplasm] + 0.029 Thr-tRNA(Thr) [cytoplasm] + 0.054 Val-tRNA(Val) [cytoplasm] + 0.006 Trp-tRNA(Trp) [cytoplasm] + 0.018 Tyr-tRNA(Tyr) [cytoplasm] + 2.875 ATP [cytoplasm] + 0.001 GPI anchored protein (1 short and 1 long chain FAs) [endoplasmic reticulum] + 0.002 protein N-glycosylated [cell envelope] → 0.05 tRNA(Ala) [cytoplasm] + 1.15 GDP [cytoplasm] + 4.025 phosphate [cytoplasm] + 4.6 H+ [cytoplasm] + 0.015 tRNA(Cys) [cytoplasm] + 0.022 tRNA(Asp) [cytoplasm] + 0.03 tRNA(Glu) [cytoplasm] + 0.028 tRNA(Phe) [cytoplasm] + 0.031 tRNA(Gly) [cytoplasm] + 0.011 tRNA(His) [cytoplasm] + 0.055 tRNA(Ile) [cytoplasm] + 0.026 tRNA(Lys) [cytoplasm] + 0.055 tRNA(Leu) [cytoplasm] + 0.015 tRNA(Met) [cytoplasm] + 0.025 tRNA(Asn) [cytoplasm] + 0.019 tRNA(Pro) [cytoplasm] + 0.015 tRNA(Gln) [cytoplasm] + 0.021 tRNA(Arg) [cytoplasm] + 0.05 tRNA(Ser) [cytoplasm] + 0.029 tRNA(Thr) [cytoplasm] + 0.054 tRNA(Val) [cytoplasm] + 0.006 tRNA(Trp) [cytoplasm] + 0.018 tRNA(Tyr) [cytoplasm] + 0.575 capacity pm_translation [cytoplasm] + 2.875 ADP [cytoplasm] + 0.02875 capacity pm_folding [cytoplasm] + 0.003 protein [endoplasmic reticulum] + 0.575 capacity pm_secretion [cytoplasm] + macromolecule YOL122C (P38925) [cell envelope] | several | - | - | -
V_EC_CA2t2_iso2: CA2t2_iso2_enzyme concentration (µmol) | macromolecule YOL122C (P38925) [cell envelope] + 29.368 fwd efficiency CA2t2_iso2_enzyme [cytoplasm] → 0.575 compartment density for ce [cell envelope] + 0.575 compartment density for cell [cell] | several | - | SMF1 | -
V_EC_CU2t2_iso2: CU2t2_iso2_enzyme concentration (µmol) | macromolecule YOL122C (P38925) [cell envelope] + 29.368 fwd efficiency CU2t2_iso2_enzyme [cytoplasm] → 0.575 compartment density for ce [cell envelope] + 0.575 compartment density for cell [cell] | several | - | SMF1 | -
PROD_YOL126C: production reaction for YOL126C (µmol) | 0.024 Ala-tRNA(Ala) + 0.754 GTP + 1.131 H2O + 0.005 Cys-tRNA(Cys) + 0.02 Asp-tRNA(Asp) + 0.014 Glu-tRNA(Glu) + 0.009 Phe-tRNA(Phe) + 0.028 Gly-tRNA(Gly) + 0.011 His-tRNA(His) + 0.033 Ile-tRNA(Ile) + 0.017 Lys-tRNA(Lys) + 0.038 Leu-tRNA(Leu) + 0.009 Met-tRNA(Met) + 0.024 Asn-tRNA(Asn) + 0.02 Pro-tRNA(Pro) + 0.016 Gln-tRNA(Gln) + 0.014 Arg-tRNA(Arg) + 0.037 Ser-tRNA(Ser) + 0.014 Thr-tRNA(Thr) + 0.034 Val-tRNA(Val) + 0.01 Tyr-tRNA(Tyr) + 0.377 ATP → 0.024 tRNA(Ala) + 0.754 GDP + 1.131 phosphate + 1.508 H+ + 0.005 tRNA(Cys) + 0.02 tRNA(Asp) + 0.014 tRNA(Glu) + 0.009 tRNA(Phe) + 0.028 tRNA(Gly) + 0.011 tRNA(His) + 0.033 tRNA(Ile) + 0.017 tRNA(Lys) + 0.038 tRNA(Leu) + 0.009 tRNA(Met) + 0.024 tRNA(Asn) + 0.02 tRNA(Pro) + 0.016 tRNA(Gln) + 0.014 tRNA(Arg) + 0.037 tRNA(Ser) + 0.014 tRNA(Thr) + 0.034 tRNA(Val) + 0.01 tRNA(Tyr) + 0.377 capacity pm_translation + 0.377 ADP + 0.01885 capacity pm_folding + macromolecule YOL126C (P22133) | cytoplasm | - | - | -
V_EC_MDH: MDH_enzyme concentration (µmol) | 2 macromolecule YOL126C (P22133) [cytoplasm] + 1586.22 fwd efficiency MDH_enzyme [cytoplasm] + 176.247 rev efficiency MDH_enzyme [cytoplasm] → 0.754 compartment density for c [cytoplasm] + 0.754 compartment density for cell [cell] | several | - | MDH2 | -
PROD_YOL130W: production reaction for YOL130W (µmol) | 0.056 Ala-tRNA(Ala) [cytoplasm] + 1.718 GTP [cytoplasm] + 6.013 H2O [cytoplasm] + 0.011 Cys-tRNA(Cys) [cytoplasm] + 0.05 Asp-tRNA(Asp) [cytoplasm] + 0.056 Glu-tRNA(Glu) [cytoplasm] + 0.034 Phe-tRNA(Phe) [cytoplasm] + 0.037 Gly-tRNA(Gly) [cytoplasm] + 0.025 His-tRNA(His) [cytoplasm] + 0.043 Ile-tRNA(Ile) [cytoplasm] + 0.05 Lys-tRNA(Lys) [cytoplasm] + 0.06 Leu-tRNA(Leu) [cytoplasm] + 0.022 Met-tRNA(Met) [cytoplasm] + 0.047 Asn-tRNA(Asn) [cytoplasm] + 0.046 Pro-tRNA(Pro) [cytoplasm] + 0.033 Gln-tRNA(Gln) [cytoplasm] + 0.046 Arg-tRNA(Arg) [cytoplasm] + 0.11 Ser-tRNA(Ser) [cytoplasm] + 0.053 Thr-tRNA(Thr) [cytoplasm] + 0.049 Val-tRNA(Val) [cytoplasm] + 0.007 Trp-tRNA(Trp) [cytoplasm] + 0.024 Tyr-tRNA(Tyr) [cytoplasm] + 4.295 ATP [cytoplasm] + 0.001 GPI anchored protein (1 short and 1 long chain FAs) [endoplasmic reticulum] + 0.002 protein N-glycosylated [cell envelope] → 0.056 tRNA(Ala) [cytoplasm] + 1.718 GDP [cytoplasm] + 6.013 phosphate [cytoplasm] + 6.872 H+ [cytoplasm] + 0.011 tRNA(Cys) [cytoplasm] + 0.05 tRNA(Asp) [cytoplasm] + 0.056 tRNA(Glu) [cytoplasm] + 0.034 tRNA(Phe) [cytoplasm] + 0.037 tRNA(Gly) [cytoplasm] + 0.025 tRNA(His) [cytoplasm] + 0.043 tRNA(Ile) [cytoplasm] + 0.05 tRNA(Lys) [cytoplasm] + 0.06 tRNA(Leu) [cytoplasm] + 0.022 tRNA(Met) [cytoplasm] + 0.047 tRNA(Asn) [cytoplasm] + 0.046 tRNA(Pro) [cytoplasm] + 0.033 tRNA(Gln) [cytoplasm] + 0.046 tRNA(Arg) [cytoplasm] + 0.11 tRNA(Ser) [cytoplasm] + 0.053 tRNA(Thr) [cytoplasm] + 0.049 tRNA(Val) [cytoplasm] + 0.007 tRNA(Trp) [cytoplasm] + 0.024 tRNA(Tyr) [cytoplasm] + 0.859 capacity pm_translation [cytoplasm] + 4.295 ADP [cytoplasm] + 0.04295 capacity pm_folding [cytoplasm] + 0.003 protein [endoplasmic reticulum] + 0.859 capacity pm_secretion [cytoplasm] + macromolecule YOL130W (Q08269) [cell envelope] | several | - | - | -
V_EC_MG2t2: MG2t2_enzyme concentration (µmol) | macromolecule YOL130W (Q08269) [cell envelope] + 8.18182 fwd efficiency MG2t2_enzyme [cytoplasm] → 0.859 compartment density for ce [cell envelope] + 0.859 compartment density for cell [cell] | several | - | ALR1 | -
PROD_YOL136C: production reaction for YOL136C (µmol) | 0.013 Ala-tRNA(Ala) + 0.794 GTP + 1.191 H2O + 0.008 Cys-tRNA(Cys) + 0.026 Asp-tRNA(Asp) + 0.023 Glu-tRNA(Glu) + 0.032 Phe-tRNA(Phe) + 0.014 Gly-tRNA(Gly) + 0.012 His-tRNA(His) + 0.029 Ile-tRNA(Ile) + 0.022 Lys-tRNA(Lys) + 0.036 Leu-tRNA(Leu) + 0.004 Met-tRNA(Met) + 0.036 Asn-tRNA(Asn) + 0.013 Pro-tRNA(Pro) + 0.012 Gln-tRNA(Gln) + 0.014 Arg-tRNA(Arg) + 0.048 Ser-tRNA(Ser) + 0.024 Thr-tRNA(Thr) + 0.016 Val-tRNA(Val) + 0.015 Tyr-tRNA(Tyr) + 0.397 ATP → 0.013 tRNA(Ala) + 0.794 GDP + 1.191 phosphate + 1.588 H+ + 0.008 tRNA(Cys) + 0.026 tRNA(Asp) + 0.023 tRNA(Glu) + 0.032 tRNA(Phe) + 0.014 tRNA(Gly) + 0.012 tRNA(His) + 0.029 tRNA(Ile) + 0.022 tRNA(Lys) + 0.036 tRNA(Leu) + 0.004 tRNA(Met) + 0.036 tRNA(Asn) + 0.013 tRNA(Pro) + 0.012 tRNA(Gln) + 0.014 tRNA(Arg) + 0.048 tRNA(Ser) + 0.024 tRNA(Thr) + 0.016 tRNA(Val) + 0.015 tRNA(Tyr) + 0.397 capacity pm_translation + 0.397 ADP + 0.01985 capacity pm_folding + macromolecule YOL136C (Q12471) | cytoplasm | - | - | -
V_EC_PFK26_iso2: PFK26_iso2_enzyme concentration (µmol) | macromolecule YOL136C (Q12471) [cytoplasm] + 2.556 fwd efficiency PFK26_iso2_enzyme [cytoplasm] → 0.397 compartment density for c [cytoplasm] + 0.397 compartment density for cell [cell] | several | - | PFK27 | -
PROD_YOL140W: production reaction for YOL140W (µmol) | 0.036 Ala-tRNA(Ala) [cytoplasm] + 0.846 GTP [cytoplasm] + 1.692 H2O [cytoplasm] + 0.006 Cys-tRNA(Cys) [cytoplasm] + 0.019 Asp-tRNA(Asp) [cytoplasm] + 0.033 Glu-tRNA(Glu) [cytoplasm] + 0.019 Phe-tRNA(Phe) [cytoplasm] + 0.032 Gly-tRNA(Gly) [cytoplasm] + 0.012 His-tRNA(His) [cytoplasm] + 0.03 Ile-tRNA(Ile) [cytoplasm] + 0.037 Lys-tRNA(Lys) [cytoplasm] + 0.037 Leu-tRNA(Leu) [cytoplasm] + 0.006 Met-tRNA(Met) [cytoplasm] + 0.02 Asn-tRNA(Asn) [cytoplasm] + 0.015 Pro-tRNA(Pro) [cytoplasm] + 0.013 Gln-tRNA(Gln) [cytoplasm] + 0.015 Arg-tRNA(Arg) [cytoplasm] + 0.025 Ser-tRNA(Ser) [cytoplasm] + 0.026 Thr-tRNA(Thr) [cytoplasm] + 0.028 Val-tRNA(Val) [cytoplasm] + 0.002 Trp-tRNA(Trp) [cytoplasm] + 0.012 Tyr-tRNA(Tyr) [cytoplasm] + 0.001 pyridoxal 5'-phosphate [cytoplasm] + 0.846 ATP [cytoplasm] + 0.423 ATP [mitochondrion] + 0.423 H2O [mitochondrion] → 0.036 tRNA(Ala) [cytoplasm] + 0.846 GDP [cytoplasm] + 1.692 phosphate [cytoplasm] + 2.115 H+ [cytoplasm] + 0.006 tRNA(Cys) [cytoplasm] + 0.019 tRNA(Asp) [cytoplasm] + 0.033 tRNA(Glu) [cytoplasm] + 0.019 tRNA(Phe) [cytoplasm] + 0.032 tRNA(Gly) [cytoplasm] + 0.012 tRNA(His) [cytoplasm] + 0.03 tRNA(Ile) [cytoplasm] + 0.037 tRNA(Lys) [cytoplasm] + 0.037 tRNA(Leu) [cytoplasm] + 0.006 tRNA(Met) [cytoplasm] + 0.02 tRNA(Asn) [cytoplasm] + 0.015 tRNA(Pro) [cytoplasm] + 0.013 tRNA(Gln) [cytoplasm] + 0.015 tRNA(Arg) [cytoplasm] + 0.025 tRNA(Ser) [cytoplasm] + 0.026 tRNA(Thr) [cytoplasm] + 0.028 tRNA(Val) [cytoplasm] + 0.002 tRNA(Trp) [cytoplasm] + 0.012 tRNA(Tyr) [cytoplasm] + 0.423 capacity pm_translation [cytoplasm] + 0.846 ADP [cytoplasm] + 0.02115 capacity pm_folding [cytoplasm] + 0.02115 capacity pm_tom_translocation [cytoplasm] + 0.423 ADP [mitochondrion] + 0.423 phosphate [mitochondrion] + 0.423 H+ [mitochondrion] + 0.02115 capacity pm_tim23_translocation [cytoplasm] + macromolecule YOL140W (P18544) [mitochondrion] | several | - | - | -
V_EC_ACOTAim: ACOTAim_enzyme concentration (µmol) | macromolecule YOL140W (P18544) [mitochondrion] + 102.224 fwd efficiency ACOTAim_enzyme [cytoplasm] → 0.423 compartment density for m [mitochondrion] + 0.423 compartment density for cell [cell] | several | - | ARG8 | -
PROD_YOL143C: production reaction for YOL143C (µmol) | 0.016 Ala-tRNA(Ala) + 0.338 GTP + 0.507 H2O + 0.001 Cys-tRNA(Cys) + 0.009 Asp-tRNA(Asp) + 0.012 Glu-tRNA(Glu) + 0.005 Phe-tRNA(Phe) + 0.016 Gly-tRNA(Gly) + 0.006 His-tRNA(His) + 0.015 Ile-tRNA(Ile) + 0.011 Lys-tRNA(Lys) + 0.012 Leu-tRNA(Leu) + 0.008 Met-tRNA(Met) + 0.006 Asn-tRNA(Asn) + 0.006 Pro-tRNA(Pro) + 0.004 Gln-tRNA(Gln) + 0.007 Arg-tRNA(Arg) + 0.007 Ser-tRNA(Ser) + 0.007 Thr-tRNA(Thr) + 0.015 Val-tRNA(Val) + 0.003 Trp-tRNA(Trp) + 0.003 Tyr-tRNA(Tyr) + 0.169 ATP → 0.016 tRNA(Ala) + 0.338 GDP + 0.507 phosphate + 0.676 H+ + 0.001 tRNA(Cys) + 0.009 tRNA(Asp) + 0.012 tRNA(Glu) + 0.005 tRNA(Phe) + 0.016 tRNA(Gly) + 0.006 tRNA(His) + 0.015 tRNA(Ile) + 0.011 tRNA(Lys) + 0.012 tRNA(Leu) + 0.008 tRNA(Met) + 0.006 tRNA(Asn) + 0.006 tRNA(Pro) + 0.004 tRNA(Gln) + 0.007 tRNA(Arg) + 0.007 tRNA(Ser) + 0.007 tRNA(Thr) + 0.015 tRNA(Val) + 0.003 tRNA(Trp) + 0.003 tRNA(Tyr) + 0.169 capacity pm_translation + 0.169 ADP + 0.00845 capacity pm_folding + macromolecule YOL143C (P50861) | cytoplasm | - | - | -
V_EC_RBFSa: RBFSa_enzyme concentration (µmol) | 5 macromolecule YOL143C (P50861) [cytoplasm] + 1.28344 fwd efficiency RBFSa_enzyme [cytoplasm] → 0.845 compartment density for c [cytoplasm] + 0.845 compartment density for cell [cell] | several | - | RIB4 | -
PROD_YOL149W: production reaction for YOL149W (µmol) | 0.01 Ala-tRNA(Ala) + 0.462 GTP + 0.693 H2O + 0.002 Cys-tRNA(Cys) + 0.014 Asp-tRNA(Asp) + 0.014 Glu-tRNA(Glu) + 0.008 Phe-tRNA(Phe) + 0.013 Gly-tRNA(Gly) + 0.004 His-tRNA(His) + 0.016 Ile-tRNA(Ile) + 0.017 Lys-tRNA(Lys) + 0.021 Leu-tRNA(Leu) + 0.003 Met-tRNA(Met) + 0.029 Asn-tRNA(Asn) + 0.008 Pro-tRNA(Pro) + 0.008 Gln-tRNA(Gln) + 0.007 Arg-tRNA(Arg) + 0.018 Ser-tRNA(Ser) + 0.009 Thr-tRNA(Thr) + 0.015 Val-tRNA(Val) + 0.003 Trp-tRNA(Trp) + 0.012 Tyr-tRNA(Tyr) + 0.231 ATP → 0.01 tRNA(Ala) + 0.462 GDP + 0.693 phosphate + 0.924 H+ + 0.002 tRNA(Cys) + 0.014 tRNA(Asp) + 0.014 tRNA(Glu) + 0.008 tRNA(Phe) + 0.013 tRNA(Gly) + 0.004 tRNA(His) + 0.016 tRNA(Ile) + 0.017 tRNA(Lys) + 0.021 tRNA(Leu) + 0.003 tRNA(Met) + 0.029 tRNA(Asn) + 0.008 tRNA(Pro) + 0.008 tRNA(Gln) + 0.007 tRNA(Arg) + 0.018 tRNA(Ser) + 0.009 tRNA(Thr) + 0.015 tRNA(Val) + 0.003 tRNA(Trp) + 0.012 tRNA(Tyr) + 0.231 capacity pm_translation + 0.231 ADP + 0.01155 capacity pm_folding + macromolecule YOL149W (Q12517) | cytoplasm | - | - | -
PROD_YOL151W: production reaction for YOL151W (µmol) | 0.026 Ala-tRNA(Ala) + 0.684 GTP + 1.026 H2O + 0.004 Cys-tRNA(Cys) + 0.025 Asp-tRNA(Asp) + 0.024 Glu-tRNA(Glu) + 0.022 Phe-tRNA(Phe) + 0.019 Gly-tRNA(Gly) + 0.009 His-tRNA(His) + 0.019 Ile-tRNA(Ile) + 0.032 Lys-tRNA(Lys) + 0.029 Leu-tRNA(Leu) + 0.006 Met-tRNA(Met) + 0.018 Asn-tRNA(Asn) + 0.013 Pro-tRNA(Pro) + 0.009 Gln-tRNA(Gln) + 0.01 Arg-tRNA(Arg) + 0.025 Ser-tRNA(Ser) + 0.015 Thr-tRNA(Thr) + 0.028 Val-tRNA(Val) + 0.003 Trp-tRNA(Trp) + 0.006 Tyr-tRNA(Tyr) + 0.342 ATP → 0.026 tRNA(Ala) + 0.684 GDP + 1.026 phosphate + 1.368 H+ + 0.004 tRNA(Cys) + 0.025 tRNA(Asp) + 0.024 tRNA(Glu) + 0.022 tRNA(Phe) + 0.019 tRNA(Gly) + 0.009 tRNA(His) + 0.019 tRNA(Ile) + 0.032 tRNA(Lys) + 0.029 tRNA(Leu) + 0.006 tRNA(Met) + 0.018 tRNA(Asn) + 0.013 tRNA(Pro) + 0.009 tRNA(Gln) + 0.01 tRNA(Arg) + 0.025 tRNA(Ser) + 0.015 tRNA(Thr) + 0.028 tRNA(Val) + 0.003 tRNA(Trp) + 0.006 tRNA(Tyr) + 0.342 capacity pm_translation + 0.342 ADP + 0.0171 capacity pm_folding + macromolecule YOL151W (Q12068) | cytoplasm | - | - | -
V_EC_LCADi: LCADi_enzyme concentration (µmol) | macromolecule YOL151W (Q12068) [cytoplasm] + 40.392 fwd efficiency LCADi_enzyme [cytoplasm] → 0.342 compartment density for c [cytoplasm] + 0.342 compartment density for cell [cell] | several | - | GRE2 | -
V_EC_LALDO3_iso2: LALDO3_iso2_enzyme concentration (µmol) | macromolecule YOL151W (Q12068) [cytoplasm] + 15.336 fwd efficiency LALDO3_iso2_enzyme [cytoplasm] → 0.342 compartment density for c [cytoplasm] + 0.342 compartment density for cell [cell] | several | - | GRE2 | -
PROD_YOL152W: production reaction for YOL152W (µmol) | 0.029 Ala-tRNA(Ala) [cytoplasm] + 1.24 GTP [cytoplasm] + 4.34 H2O [cytoplasm] + 0.013 Cys-tRNA(Cys) [cytoplasm] + 0.025 Asp-tRNA(Asp) [cytoplasm] + 0.027 Glu-tRNA(Glu) [cytoplasm] + 0.04 Phe-tRNA(Phe) [cytoplasm] + 0.038 Gly-tRNA(Gly) [cytoplasm] + 0.016 His-tRNA(His) [cytoplasm] + 0.056 Ile-tRNA(Ile) [cytoplasm] + 0.033 Lys-tRNA(Lys) [cytoplasm] + 0.059 Leu-tRNA(Leu) [cytoplasm] + 0.013 Met-tRNA(Met) [cytoplasm] + 0.023 Asn-tRNA(Asn) [cytoplasm] + 0.029 Pro-tRNA(Pro) [cytoplasm] + 0.018 Gln-tRNA(Gln) [cytoplasm] + 0.03 Arg-tRNA(Arg) [cytoplasm] + 0.054 Ser-tRNA(Ser) [cytoplasm] + 0.028 Thr-tRNA(Thr) [cytoplasm] + 0.044 Val-tRNA(Val) [cytoplasm] + 0.011 Trp-tRNA(Trp) [cytoplasm] + 0.034 Tyr-tRNA(Tyr) [cytoplasm] + 0.001 FAD [cytoplasm] + 3.1 ATP [cytoplasm] + 0.001 GPI anchored protein (1 short and 1 long chain FAs) [endoplasmic reticulum] + 0.002 protein N-glycosylated [cell envelope] → 0.029 tRNA(Ala) [cytoplasm] + 1.24 GDP [cytoplasm] + 4.34 phosphate [cytoplasm] + 4.96 H+ [cytoplasm] + 0.013 tRNA(Cys) [cytoplasm] + 0.025 tRNA(Asp) [cytoplasm] + 0.027 tRNA(Glu) [cytoplasm] + 0.04 tRNA(Phe) [cytoplasm] + 0.038 tRNA(Gly) [cytoplasm] + 0.016 tRNA(His) [cytoplasm] + 0.056 tRNA(Ile) [cytoplasm] + 0.033 tRNA(Lys) [cytoplasm] + 0.059 tRNA(Leu) [cytoplasm] + 0.013 tRNA(Met) [cytoplasm] + 0.023 tRNA(Asn) [cytoplasm] + 0.029 tRNA(Pro) [cytoplasm] + 0.018 tRNA(Gln) [cytoplasm] + 0.03 tRNA(Arg) [cytoplasm] + 0.054 tRNA(Ser) [cytoplasm] + 0.028 tRNA(Thr) [cytoplasm] + 0.044 tRNA(Val) [cytoplasm] + 0.011 tRNA(Trp) [cytoplasm] + 0.034 tRNA(Tyr) [cytoplasm] + 0.62 capacity pm_translation [cytoplasm] + 3.1 ADP [cytoplasm] + 0.031 capacity pm_folding [cytoplasm] + 0.003 protein [endoplasmic reticulum] + 0.62 capacity pm_secretion [cytoplasm] + macromolecule YOL152W (Q12333) [cell envelope] | several | - | - | -
V_EC_r_4275_iso5: r_4275_iso5_enzyme concentration (µmol) | macromolecule YOL152W (Q12333) [cell envelope] + 45 fwd efficiency r_4275_iso5_enzyme [cytoplasm] + 45 rev efficiency r_4275_iso5_enzyme [cytoplasm] → 0.62 compartment density for ce [cell envelope] + 0.62 compartment density for cell [cell] | several | - | FRE7 | -
PROD_YOL156W: production reaction for YOL156W (µmol) | 0.038 Ala-tRNA(Ala) [cytoplasm] + 1.134 GTP [cytoplasm] + 3.969 H2O [cytoplasm] + 0.01 Cys-tRNA(Cys) [cytoplasm] + 0.019 Asp-tRNA(Asp) [cytoplasm] + 0.019 Glu-tRNA(Glu) [cytoplasm] + 0.042 Phe-tRNA(Phe) [cytoplasm] + 0.054 Gly-tRNA(Gly) [cytoplasm] + 0.005 His-tRNA(His) [cytoplasm] + 0.046 Ile-tRNA(Ile) [cytoplasm] + 0.025 Lys-tRNA(Lys) [cytoplasm] + 0.045 Leu-tRNA(Leu) [cytoplasm] + 0.018 Met-tRNA(Met) [cytoplasm] + 0.024 Asn-tRNA(Asn) [cytoplasm] + 0.018 Pro-tRNA(Pro) [cytoplasm] + 0.015 Gln-tRNA(Gln) [cytoplasm] + 0.02 Arg-tRNA(Arg) [cytoplasm] + 0.047 Ser-tRNA(Ser) [cytoplasm] + 0.04 Thr-tRNA(Thr) [cytoplasm] + 0.044 Val-tRNA(Val) [cytoplasm] + 0.013 Trp-tRNA(Trp) [cytoplasm] + 0.025 Tyr-tRNA(Tyr) [cytoplasm] + 2.835 ATP [cytoplasm] + 0.001 GPI anchored protein (1 short and 1 long chain FAs) [endoplasmic reticulum] + 0.002 protein N-glycosylated [cell envelope] → 0.038 tRNA(Ala) [cytoplasm] + 1.134 GDP [cytoplasm] + 3.969 phosphate [cytoplasm] + 4.536 H+ [cytoplasm] + 0.01 tRNA(Cys) [cytoplasm] + 0.019 tRNA(Asp) [cytoplasm] + 0.019 tRNA(Glu) [cytoplasm] + 0.042 tRNA(Phe) [cytoplasm] + 0.054 tRNA(Gly) [cytoplasm] + 0.005 tRNA(His) [cytoplasm] + 0.046 tRNA(Ile) [cytoplasm] + 0.025 tRNA(Lys) [cytoplasm] + 0.045 tRNA(Leu) [cytoplasm] + 0.018 tRNA(Met) [cytoplasm] + 0.024 tRNA(Asn) [cytoplasm] + 0.018 tRNA(Pro) [cytoplasm] + 0.015 tRNA(Gln) [cytoplasm] + 0.02 tRNA(Arg) [cytoplasm] + 0.047 tRNA(Ser) [cytoplasm] + 0.04 tRNA(Thr) [cytoplasm] + 0.044 tRNA(Val) [cytoplasm] + 0.013 tRNA(Trp) [cytoplasm] + 0.025 tRNA(Tyr) [cytoplasm] + 0.567 capacity pm_translation [cytoplasm] + 2.835 ADP [cytoplasm] + 0.02835 capacity pm_folding [cytoplasm] + 0.003 protein [endoplasmic reticulum] + 0.567 capacity pm_secretion [cytoplasm] + macromolecule YOL156W (P54862) [cell envelope] | several | - | - | -